AGORA 1.03 Micrococcus luteus NCTC 2665: Unassigned
Organism: Micrococcus luteus NCTC 2665
5 reactions and 7 genes.

1. Propanoate:CoA ligase (AMP-forming) irreversible (r0318i)
   ATP + proton + propionate => Propinol adenylate + Diphosphate  (cytosol)
   Genes: g.1629.peg.1582 or g.1629.peg.1904 or g.1629.peg.410 or g.1629.peg.225

2. Propinol Adenylate:Coa Ligase (AMP-Forming) Ec:6.2.1.17 Ec:6.2.1.1 (r0220)
   Propinol adenylate + Coenzyme A <=> AMP + proton + Propanoyl-CoA  (cytosol)
   Genes: g.1629.peg.1582 or g.1629.peg.1904 or g.1629.peg.410 or g.1629.peg.225

3. D-Glyceraldehyde:NAD+ Oxidoreductase Ec:1.2.1.3 (r0392)
   D-Glyceraldehyde + Water + Nicotinamide adenine dinucleotide <=> D-glycerate + 2 proton + Nicotinamide adenine dinucleotide - reduced  (cytosol)
   Genes: g.1629.peg.2172 or g.1629.peg.1261

4. Isocitrate:NADP+ Oxidoreductase (Decarboxylating) Ec:1.1.1.42 (r0422)
   Isocitrate + Nicotinamide adenine dinucleotide phosphate <=> oxalatosuccinate(3-) + proton + Nicotinamide adenine dinucleotide phosphate - reduced  (cytosol)
   Genes: g.1629.peg.1794

5. Oxalosuccinate:NADP+ Oxidoreductase (Decarboxylating) Ec:1.1.1.42 (r0082)
   oxalatosuccinate(3-) + proton => 2-Oxoglutarate + carbon dioxide  (cytosol)
   Genes: g.1629.peg.1794